KBase model GCF_000328625.1: Glycerolipid metabolism
Organism: Halobacteroides halobius DSM 5150
3 reactions and 5 genes.
The model file names no subsystems; reactions are grouped by the subsystem or pathway that their identifiers have in BiGG, VMH, KEGG or MetaCyc, so a group may be only a fragment of its pathway.

reaction | equation | compartment | EC | gene rule | PMID
rxn00762_c0: glycerol:NAD+ 2-oxidoreductase | NAD + Glycerol <=> NADH + H+ + Glycerone | cytosol | 1.1.1.6 | HALHA_RS05575 | -
rxn00615_c0: ATP:glycerol 3-phosphotransferase | ATP + Glycerol <=> ADP + H+ + Glycerol-3-phosphate | cytosol | 2.7.1.30 | HALHA_RS09990 | -
rxn00763_c0: Glycerol:NAD+ oxidoreductase | NAD + Glycerol <=> NADH + H+ + D-Glyceraldehyde | cytosol | 1.1.1.-, 1.1.1.1, 1.1.1.21 | HALHA_RS00190 and HALHA_RS02705 and HALHA_RS05045 | -